Transport, Inner Membrane in an organism or community that the file does not name (part 1 of 2)
Subsystem of E. coli iJR904 (bioasp/meneco-pp), a genome-scale metabolic model of an organism or community that the file does not name. It holds 221 reactions.
The model file names no subsystems; reactions are grouped by the subsystem or pathway that their identifiers have in BiGG, VMH, KEGG or MetaCyc, so a group may be only a fragment of its pathway.

1. 1,2 diacylglycerol transport via flipping (periplasm to cytoplasm, n-C14:0) (12DGR140tipp)
   1,2-Diacyl-sn-glycerol (ditetradecanoyl, n-C14:0) [periplasm] → 1,2-Diacyl-sn-glycerol (ditetradecanoyl, n-C14:0) [cytosol]

2. 1,2 diacylglycerol transport via flipping (periplasm to cytoplasm, n-C16:0) (12DGR160tipp)
   1,2-Diacyl-sn-glycerol (dihexadecanoyl, n-C16:0) [periplasm] → 1,2-Diacyl-sn-glycerol (dihexadecanoyl, n-C16:0) [cytosol]

3. 1,2 diacylglycerol transport via flipping (periplasm to cytoplasm, n-C16:1) (12DGR161tipp)
   1,2-Diacyl-sn-glycerol (dihexadec-9-enoyl, n-C16:1) [periplasm] → 1,2-Diacyl-sn-glycerol (dihexadec-9-enoyl, n-C16:1) [cytosol]

4. 1,2 diacylglycerol transport via flipping (periplasm to cytoplasm, n-C18:0) (12DGR180tipp)
   1,2-Diacyl-sn-glycerol (dioctadecanoyl, n-C18:0) [periplasm] → 1,2-Diacyl-sn-glycerol (dioctadecanoyl, n-C18:0) [cytosol]

5. 1,2 diacylglycerol transport via flipping (periplasm to cytoplasm, n-C18:1) (12DGR181tipp)
   1,2-Diacyl-sn-glycerol (dioctadec-11-enoyl, n-C18:1) [periplasm] → 1,2-Diacyl-sn-glycerol (dioctadec-11-enoyl, n-C18:1) [cytosol]

6. (R)-Propane-1,2-diol facilitated transport (periplasm) (12PPDRtpp)
   (R)-Propane-1,2-diol [periplasm] ⇌ (R)-Propane-1,2-diol [cytosol]

7. (S)-Propane-1,2-diol facilitated transport (periplasm) (12PPDStpp)
   (S)-Propane-1,2-diol [periplasm] ⇌ (S)-Propane-1,2-diol [cytosol]

8. 2-Acyl-sn-glycero-3-phosphatidate (n-C12:0) transporter via facilitated diffusion (periplasm) (2AGPA120tipp)
   2-dodecanoyl-sn-glycerol 3-phosphate [periplasm] → 2-dodecanoyl-sn-glycerol 3-phosphate [cytosol]

9. 2-Acyl-sn-glycero-3-phosphatidate (n-C14:1) transporter via facilitated diffusion (periplasm) (2AGPA141tipp)
   2-tetradec-7-enoyl-sn-glycerol 3-phosphate [periplasm] → 2-tetradec-7-enoyl-sn-glycerol 3-phosphate [cytosol]

10. 2-Acyl-sn-glycero-3-phosphatidate (n-C16:0) transporter via facilitated diffusion (periplasm) (2AGPA160tipp)
   2-hexadecanoyl-sn-glycerol 3-phosphate [periplasm] → 2-hexadecanoyl-sn-glycerol 3-phosphate [cytosol]

11. 2-Acyl-sn-glycero-3-phosphoethanolamine (n-C12:0) transporter via facilitated diffusion (periplasm) (2AGPE120tipp)
   2-Acyl-sn-glycero-3-phosphoethanolamine (n-C12:0) [periplasm] → 2-Acyl-sn-glycero-3-phosphoethanolamine (n-C12:0) [cytosol]

12. 2-Acyl-sn-glycero-3-phosphoethanolamine (n-C14:0) transporter via facilitated diffusion (periplasm) (2AGPE140tipp)
   2-Acyl-sn-glycero-3-phosphoethanolamine (n-C14:0) [periplasm] → 2-Acyl-sn-glycero-3-phosphoethanolamine (n-C14:0) [cytosol]

13. 2-Acyl-sn-glycero-3-phosphoethanolamine (n-C16:0) transporter via facilitated diffusion (periplasm) (2AGPE160tipp)
   2-Acyl-sn-glycero-3-phosphoethanolamine (n-C16:0) [periplasm] → 2-Acyl-sn-glycero-3-phosphoethanolamine (n-C16:0) [cytosol]

14. 2-Acyl-sn-glycero-3-phosphoethanolamine (n-C16:1) transporter via facilitated diffusion (periplasm) (2AGPE161tipp)
   2-Acyl-sn-glycero-3-phosphoethanolamine (n-C16:1) [periplasm] → 2-Acyl-sn-glycero-3-phosphoethanolamine (n-C16:1) [cytosol]

15. 2-Acyl-sn-glycero-3-phosphoethanolamine (n-C18:0) transporter via facilitated diffusion (periplasm) (2AGPE180tipp)
   2-Acyl-sn-glycero-3-phosphoethanolamine (n-C18:0) [periplasm] → 2-Acyl-sn-glycero-3-phosphoethanolamine (n-C18:0) [cytosol]

16. 2-Acyl-sn-glycero-3-phosphoglycerol (n-C14:1) transporter via facilitated diffusion (periplasm) (2AGPG141tipp)
   2-Acyl-sn-glycero-3-phosphoglycerol (n-C14:1) [periplasm] → 2-Acyl-sn-glycero-3-phosphoglycerol (n-C14:1) [cytosol]

17. 2-Acyl-sn-glycero-3-phosphoglycerol (n-C18:0) transporter via facilitated diffusion (periplasm) (2AGPG180tipp)
   2-Acyl-sn-glycero-3-phosphoglycerol (n-C18:0) [periplasm] → 2-Acyl-sn-glycero-3-phosphoglycerol (n-C18:0) [cytosol]

18. 2-Acyl-sn-glycero-3-phosphoglycerol (n-C18:1) transporter via facilitated diffusion (periplasm) (2AGPG181tipp)
   2-Acyl-sn-glycero-3-phosphoglycerol (n-C18:1) [periplasm] → 2-Acyl-sn-glycero-3-phosphoglycerol (n-C18:1) [cytosol]

19. 3-hydroxypropionate transport via proton symport (periplasm) (3HPPtpp)
   3-Hydroxypropanoate [cytosol] + H+ [cytosol] → 3-Hydroxypropanoate [periplasm] + H+ [periplasm]

20. 5-Dehydro-D-gluconate transport via proton symport, reversible (periplasm) (5DGLCNt2rpp)
   5-Dehydro-D-gluconate [periplasm] + H+ [periplasm] ⇌ 5-Dehydro-D-gluconate [cytosol] + H+ [cytosol]

21. 5-Methylthio-D-ribose transport via proton symport (periplasm) (5MTRtpp)
   5-Methylthio-D-ribose [cytosol] + H+ [cytosol] → 5-Methylthio-D-ribose [periplasm] + H+ [periplasm]

22. Acetoacetate transport via proton symport  (periplasm) (ACACt2pp)
   Acetoacetate [periplasm] + H+ [periplasm] ⇌ H+ [cytosol] + Acetoacetate [cytosol]

23. Acetaldehyde reversible transport (periplasm) (ACALDtpp)
   Acetaldehyde [periplasm] ⇌ Acetaldehyde [cytosol]

24. N-Acetyl-D-glucosamine transport via PEP:Pyr PTS  (periplasm) (ACGAptspp)
   Phosphoenolpyruvate [cytosol] + N-Acetyl-D-glucosamine [periplasm] → Pyruvate [cytosol] + N-Acetyl-D-glucosamine 6-phosphate [cytosol]

25. Pyruvate reversible transport via proton symport (periplasm) (PYRt2rpp)
   H+ [periplasm] + Pyruvate [periplasm] ⇌ Pyruvate [cytosol] + H+ [cytosol]

26. N-acetyl-D-mannosamine transport via PTS  (periplasm) (ACMANAptspp)
   Phosphoenolpyruvate [cytosol] + N-Acetyl-D-mannosamine [periplasm] → Pyruvate [cytosol] + N-Acetyl-D-mannosamine 6-phosphate [cytosol]

27. N-acetylneuraminate proton symport (periplasm) (ACNAMt2pp)
   N-Acetylneuraminate [periplasm] + H+ [periplasm] → H+ [cytosol] + N-Acetylneuraminate [cytosol]

28. Acetate reversible transport via proton symport (periplasm) (ACt2rpp)
   Acetate [periplasm] + H+ [periplasm] ⇌ Acetate [cytosol] + H+ [cytosol]

29. Adenine transport via proton symport (reversible) (periplasm) (ADEt2rpp)
   Adenine [periplasm] + H+ [periplasm] ⇌ H+ [cytosol] + Adenine [cytosol]

30. Adenosine transport in via proton symport (periplasm) (ADNt2pp)
   Adenosine [periplasm] + H+ [periplasm] → H+ [cytosol] + Adenosine [cytosol]

31. Adenosylcobalamin transport via ABC system (periplasm) (ADOCBLabcpp)
   ATP C10H12N5O13P3 [cytosol] + H2O [cytosol] + Adenosylcobalamin [periplasm] → ADP C10H12N5O10P2 [cytosol] + H+ [cytosol] + Adenosylcobalamin [cytosol] + Phosphate [cytosol]

32. 2-oxoglutarate reversible transport via symport (periplasm) (AKGt2rpp)
   2-Oxoglutarate [periplasm] + H+ [periplasm] ⇌ H+ [cytosol] + 2-Oxoglutarate [cytosol]

33. D-alanyl-D-alanine (DalaDala) transport via ABC system (periplasm) (ALAALAabcpp)
   ATP C10H12N5O13P3 [cytosol] + H2O [cytosol] + D-Alanyl-D-alanine [periplasm] → ADP C10H12N5O10P2 [cytosol] + H+ [cytosol] + D-Alanyl-D-alanine [cytosol] + Phosphate [cytosol]

34. L-alanine transport via ABC system (periplasm) (ALAabcpp)
   ATP C10H12N5O13P3 [cytosol] + H2O [cytosol] + ala-L [periplasm] → ADP C10H12N5O10P2 [cytosol] + H+ [cytosol] + ala-L [cytosol] + Phosphate [cytosol]

35. L-alanine transport in via proton symport (periplasm) (ALAt2pp)
   ala-L [periplasm] + H+ [periplasm] → H+ [cytosol] + ala-L [cytosol]

36. Allantoin transport in via proton symport (periplasm) (ALLTNt2rpp)
   Allantoin [periplasm] + H+ [periplasm] ⇌ H+ [cytosol] + Allantoin [cytosol]

37. D-allose transport via ABC system (periplasm) (ALLabcpp)
   ATP C10H12N5O13P3 [cytosol] + H2O [cytosol] + all-D [periplasm] → ADP C10H12N5O10P2 [cytosol] + H+ [cytosol] + all-D [cytosol] + Phosphate [cytosol]

38. Arbutin transport via PEP:Pyr PTS (periplasm) (ARBTptspp)
   Phosphoenolpyruvate [cytosol] + Arbutin C12H16O7 [periplasm] → Pyruvate [cytosol] + Arbutin 6-phosphate [cytosol]

39. Arginine/agmatine antiport (periplasm) (ARGAGMt7pp)
   Agmatine [cytosol] + arg-L [periplasm] ⇌ Agmatine [periplasm] + arg-L [cytosol]

40. Arginine/ornithine antiporter (periplasm) (ARGORNt7pp)
   Ornithine [cytosol] + arg-L [periplasm] ⇌ Ornithine [periplasm] + arg-L [cytosol]

41. Ornithine transport via ABC system (periplasm) (ORNabcpp), EC 3.6.3.21
   ATP C10H12N5O13P3 [cytosol] + H2O [cytosol] + Ornithine [periplasm] → ADP C10H12N5O10P2 [cytosol] + H+ [cytosol] + Phosphate [cytosol] + Ornithine [cytosol]

42. L-arginine transport via ABC system (periplasm) (ARGabcpp), EC 3.6.3.21
   ATP C10H12N5O13P3 [cytosol] + H2O [cytosol] + arg-L [periplasm] → ADP C10H12N5O10P2 [cytosol] + H+ [cytosol] + arg-L [cytosol] + Phosphate [cytosol]

43. L-ascorbate transport via PEP:Pyr PTS (periplasm) (ASCBptspp)
   Phosphoenolpyruvate [cytosol] + ascb-L [periplasm] → Pyruvate [cytosol] + L-ascorbate-6-phosphate [cytosol]

44. L-asparagine transport via ABC system (periplasm) (ASNabcpp)
   ATP C10H12N5O13P3 [cytosol] + H2O [cytosol] + asn-L [periplasm] → ADP C10H12N5O10P2 [cytosol] + H+ [cytosol] + Phosphate [cytosol] + asn-L [cytosol]

45. L-aspartate transport via ABC system (periplasm) (ASPabcpp), EC 3.6.3.21
   ATP C10H12N5O13P3 [cytosol] + H2O [cytosol] + asp-L [periplasm] → ADP C10H12N5O10P2 [cytosol] + H+ [cytosol] + asp-L [cytosol] + Phosphate [cytosol]

46. Succinate:aspartate antiporter (periplasm) (SUCASPtpp)
   Succinate [cytosol] + asp-L [periplasm] ⇌ asp-L [cytosol] + Succinate [periplasm]

47. Succinate transport via proton symport (2 H) (periplasm) (SUCCt2_2pp)
   2 H+ [periplasm] + Succinate [periplasm] → Succinate [cytosol] + 2 H+ [cytosol]

48. Citrate transport via succinate antiport (periplasm) (CITt7pp)
   Succinate [cytosol] + Citrate [periplasm] → Succinate [periplasm] + Citrate [cytosol]

49. Succinate:fumarate antiporter (periplasm) (SUCFUMtpp)
   Succinate [cytosol] + Fumarate [periplasm] ⇌ Succinate [periplasm] + Fumarate [cytosol]

50. Succinate:D-tartrate antiporter (periplasm) (SUCTARTtpp)
   Succinate [cytosol] + tartr-D [periplasm] ⇌ tartr-D [cytosol] + Succinate [periplasm]

51. Tartrate/succinate antiporter (periplasm) (TARTRt7pp)
   Succinate [cytosol] + tartr-L [periplasm] ⇌ tartr-L [cytosol] + Succinate [periplasm]

52. Succinate transport out via proton antiport (periplasm) (SUCCt3pp)
   Succinate [cytosol] + H+ [periplasm] → H+ [cytosol] + Succinate [periplasm]

53. L-asparate transport via proton symport (3 H) (periplasm) (ASPt2_3pp)
   asp-L [periplasm] + 3 H+ [periplasm] → 3 H+ [cytosol] + asp-L [cytosol]

54. L-aspartate transport in via proton symport (periplasm) (ASPt2pp)
   asp-L [periplasm] + H+ [periplasm] → H+ [cytosol] + asp-L [cytosol]

55. Beta-alanine transport in via proton symport (periplasm) (BALAt2pp)
   ala-B [periplasm] + H+ [periplasm] → H+ [cytosol] + ala-B [cytosol]

56. Butanesulfonate transport via ABC system (periplasm) (BUTSO3abcpp)
   ATP C10H12N5O13P3 [cytosol] + H2O [cytosol] + Butanesulfonate [periplasm] → Butanesulfonate [cytosol] + ADP C10H12N5O10P2 [cytosol] + H+ [cytosol] + Phosphate [cytosol]

57. Cobinamide transport via ABC system (uptake, periplasm) (CBIuabcpp), EC 3.6.3.33
   ATP C10H12N5O13P3 [cytosol] + H2O [cytosol] + Cobinamide [periplasm] → ADP C10H12N5O10P2 [cytosol] + H+ [cytosol] + Cobinamide [cytosol] + Phosphate [cytosol]

58. Cob(1)alamin transport via ABC system (periplasm) (CBL1abcpp), EC 3.6.3.33
   ATP C10H12N5O13P3 [cytosol] + H2O [cytosol] + Cob(I)alamin [periplasm] → ADP C10H12N5O10P2 [cytosol] + H+ [cytosol] + Cob(I)alamin [cytosol] + Phosphate [cytosol]

59. Chitobiose transport via PEP:Pyr PTS (periplasm) (CHTBSptspp)
   Phosphoenolpyruvate [cytosol] + N,N'-diacetylchitobiose [periplasm] → Pyruvate [cytosol] + Diacetylchitobiose-6-phosphate [cytosol]

60. CO2 transporter via diffusion (periplasm) (CO2tpp)
   CO2 [periplasm] ⇌ CO2 [cytosol]

61. Coprogen transport via ABC system (periplasm) (CPGNabcpp)
   ATP C10H12N5O13P3 [cytosol] + H2O [cytosol] + Coprogen [periplasm] → ADP C10H12N5O10P2 [cytosol] + H+ [cytosol] + Phosphate [cytosol] + Coprogen [cytosol]

62. L-carnitine transport via ABC system (periplasm) (CRNabcpp)
   ATP C10H12N5O13P3 [cytosol] + H2O [cytosol] + L-Carnitine [periplasm] → ADP C10H12N5O10P2 [cytosol] + H+ [cytosol] + Phosphate [cytosol] + L-Carnitine [cytosol]

63. L-carnitine outward transport (H+ antiport) (CRNt2rpp)
   L-Carnitine [periplasm] + H+ [periplasm] ⇌ H+ [cytosol] + L-Carnitine [cytosol]

64. Carnitine/butyrobetaine antiporter (periplasm) (CRNt7pp)
   Gamma-butyrobetaine [cytosol] + L-Carnitine [periplasm] → Gamma-butyrobetaine [periplasm] + L-Carnitine [cytosol]

65. L-carnitine/D-carnitine antiporter (periplasm) (CRNt8pp)
   crn-D [cytosol] + L-Carnitine [periplasm] → crn-D [periplasm] + L-Carnitine [cytosol]

66. Cytosine transport in via proton symport (periplasm) (CSNt2pp)
   Cytosine [periplasm] + H+ [periplasm] → H+ [cytosol] + Cytosine [cytosol]

67. Crotonobetaine transport via ABC system (periplasm) (CTBTabcpp)
   ATP C10H12N5O13P3 [cytosol] + H2O [cytosol] + Crotonobetaine [periplasm] → ADP C10H12N5O10P2 [cytosol] + H+ [cytosol] + Crotonobetaine [cytosol] + Phosphate [cytosol]

68. Cronobetaine outward transport (H+ antiport) (CTBTt2rpp)
   Crotonobetaine [periplasm] + H+ [periplasm] ⇌ H+ [cytosol] + Crotonobetaine [cytosol]

69. D-cysteine uptake via ABC system (periplasm) (CYSDabcpp)
   ATP C10H12N5O13P3 [cytosol] + H2O [cytosol] + cys-D [periplasm] → cys-D [cytosol] + ADP C10H12N5O10P2 [cytosol] + H+ [cytosol] + Phosphate [cytosol]

70. Cytidine transport in via proton symport (periplasm) (CYTDt2pp)
   Cytidine [periplasm] + H+ [periplasm] → H+ [cytosol] + Cytidine [cytosol]

71. Deoxyadenosine transport in via proton symport (periplasm) (DADNt2pp)
   dad-2 [periplasm] + H+ [periplasm] → H+ [cytosol] + dad-2 [cytosol]

72. D-alanine transport in via proton symport (periplasm) (DALAt2pp)
   ala-D [periplasm] + H+ [periplasm] → H+ [cytosol] + ala-D [cytosol]

73. M-diaminopimelic acid ABC transport (periplasm) (DAPabcpp)
   ATP C10H12N5O13P3 [cytosol] + H2O [cytosol] + Meso-2,6-Diaminoheptanedioate [periplasm] → ADP C10H12N5O10P2 [cytosol] + H+ [cytosol] + Phosphate [cytosol] + Meso-2,6-Diaminoheptanedioate [cytosol]

74. Deoxycytidine transport in via proton symport (periplasm) (DCYTt2pp)
   Deoxycytidine [periplasm] + H+ [periplasm] → H+ [cytosol] + Deoxycytidine [cytosol]

75. 2-dehydro-3-deoxy-D-gluconate transport via proton symport, reversible (periplasm) (DDGLCNt2rpp)
   2-Dehydro-3-deoxy-D-gluconate [periplasm] + H+ [periplasm] ⇌ H+ [cytosol] + 2-Dehydro-3-deoxy-D-gluconate [cytosol]

76. Deoxyguanosine transport in via proton symport (periplasm) (DGSNt2pp)
   Deoxyguanosine [periplasm] + H+ [periplasm] → H+ [cytosol] + Deoxyguanosine [cytosol]

77. Deoxyinosine transport in via proton symport (periplasm) (DINSt2pp)
   Deoxyinosine [periplasm] + H+ [periplasm] → H+ [cytosol] + Deoxyinosine [cytosol]

78. Dimethyl sulfoxide transport via diffusion (periplasm) (DMSOtpp)
   Dimethyl sulfoxide [periplasm] ⇌ Dimethyl sulfoxide [cytosol]

79. D-serine transport in via proton symport (periplasm) (DSERt2pp)
   H+ [periplasm] + ser-D [periplasm] → H+ [cytosol] + ser-D [cytosol]

80. Deoxyuridine transport in via proton symport (periplasm) (DURIt2pp)
   Deoxyuridine [periplasm] + H+ [periplasm] → H+ [cytosol] + Deoxyuridine [cytosol]

81. Fructose-6-phosphate transport via phosphate antiport (periplasm) (F6Pt6_2pp)
   2 Phosphate [cytosol] + D-Fructose 6-phosphate [periplasm] → 2 Phosphate [periplasm] + D-Fructose 6-phosphate [cytosol]

82. Formaldehyde transport via diffusion (periplasm) (FALDtpp)
   Formaldehyde [periplasm] ⇌ Formaldehyde [cytosol]

83. Enterochelin transport (secretion) (FEENTERtpp)
   Enterochelin [cytosol] + H+ [periplasm] → H+ [cytosol] + Enterochelin [periplasm]

84. Formate transport via proton symport (uptake only, periplasm) (FORt2pp)
   Formate [periplasm] + H+ [periplasm] → H+ [cytosol] + Formate [cytosol]

85. Fructoselysine transport via proton symport (periplasm) (FRULYSt2pp)
   Fructoselysine [periplasm] + H+ [periplasm] → H+ [cytosol] + Fructoselysine [cytosol]

86. D-fructuronate transport via proton symport, reversible (periplasm) (FRUURt2rpp)
   D-Fructuronate [periplasm] + H+ [periplasm] ⇌ H+ [cytosol] + D-Fructuronate [cytosol]

87. Fructose transport via PEP:Pyr PTS (f6p generating) (periplasm) (FRUpts2pp)
   Phosphoenolpyruvate [cytosol] + D-Fructose [periplasm] → Pyruvate [cytosol] + D-Fructose 6-phosphate [cytosol]

88. L-fucose transport via proton symport (periplasm) (FUCtpp)
   fuc-L [periplasm] + H+ [periplasm] ⇌ H+ [cytosol] + fuc-L [cytosol]

89. Fumarate transport via proton symport (2 H) (periplasm) (FUMt2_2pp)
   Fumarate [periplasm] + 2 H+ [periplasm] → 2 H+ [cytosol] + Fumarate [cytosol]

90. Fumarate transport via proton symport (3 H) (periplasm) (FUMt2_3pp)
   Fumarate [periplasm] + 3 H+ [periplasm] → 3 H+ [cytosol] + Fumarate [cytosol]

91. Sn-glycerol-3-phosphocholine transport via ABC system (periplasm) (G3PCabcpp)
   ATP C10H12N5O13P3 [cytosol] + H2O [cytosol] + Sn-Glycero-3-phosphocholine [periplasm] → Sn-Glycero-3-phosphocholine [cytosol] + ADP C10H12N5O10P2 [cytosol] + H+ [cytosol] + Phosphate [cytosol]

92. Sn-glycerol-3-phosphoethanolamine transport via ABC system (periplasm) (G3PEabcpp)
   ATP C10H12N5O13P3 [cytosol] + H2O [cytosol] + Sn-Glycero-3-phosphoethanolamine [periplasm] → Sn-Glycero-3-phosphoethanolamine [cytosol] + ADP C10H12N5O10P2 [cytosol] + H+ [cytosol] + Phosphate [cytosol]

93. Glucose-6-phosphate transport via phosphate antiport (periplasm) (G6Pt6_2pp)
   2 Phosphate [cytosol] + D-Glucose 6-phosphate [periplasm] → D-Glucose 6-phosphate [cytosol] + 2 Phosphate [periplasm]

94. L-galactonate transport via proton symport (periplasm) (GALCTNLt2pp)
   galctn-L [periplasm] + H+ [periplasm] → H+ [cytosol] + galctn-L [cytosol]

95. D-galactonate transport via proton symport (periplasm) (GALCTNt2pp)
   galctn-D [periplasm] + H+ [periplasm] → galctn-D [cytosol] + H+ [cytosol]

96. Galactitol transport via PEP:Pyr PTS (periplasm) (GALTptspp)
   Phosphoenolpyruvate [cytosol] + Galactitol [periplasm] → Pyruvate [cytosol] + Galactitol 1-phosphate [cytosol]

97. D-galacturonate transport via proton symport, reversible (periplasm) (GALURt2rpp)
   D-Galacturonate [periplasm] + H+ [periplasm] ⇌ D-Galacturonate [cytosol] + H+ [cytosol]

98. D-galactose transport via ABC system (periplasm) (GALabcpp), EC 3.6.3.17
   ATP C10H12N5O13P3 [cytosol] + H2O [cytosol] + D-Galactose [periplasm] → ADP C10H12N5O10P2 [cytosol] + H+ [cytosol] + D-Galactose [cytosol] + Phosphate [cytosol]

99. D-galactose transport in via proton symport (periplasm) (GALt2pp)
   D-Galactose [periplasm] + H+ [periplasm] → H+ [cytosol] + D-Galactose [cytosol]

100. D-Glucosamine 6-phosphate transport via phosphate antiport (periplasm) (GAM6Pt6_2pp)
   2 Phosphate [cytosol] + D-Glucosamine 6-phosphate [periplasm] → D-Glucosamine 6-phosphate [cytosol] + 2 Phosphate [periplasm]

101. D-glucosamine transport via PEP:Pyr PTS (periplasm) (GAMptspp)
   Phosphoenolpyruvate [cytosol] + D-Glucosamine [periplasm] → Pyruvate [cytosol] + D-Glucosamine 6-phosphate [cytosol]

102. D-gluconate transport via proton symport, reversible (periplasm) (GLCNt2rpp)
   D-Gluconate [periplasm] + H+ [periplasm] ⇌ H+ [cytosol] + D-Gluconate [cytosol]

103. D-glucose transport via ABC system (periplasm) (GLCabcpp), EC 3.6.3.17
   ATP C10H12N5O13P3 [cytosol] + H2O [cytosol] + glc-D [periplasm] → ADP C10H12N5O10P2 [cytosol] + H+ [cytosol] + Phosphate [cytosol] + glc-D [cytosol]

104. L-glutamine transport via ABC system (periplasm) (GLNabcpp), EC 3.6.3.21
   ATP C10H12N5O13P3 [cytosol] + H2O [cytosol] + gln-L [periplasm] → ADP C10H12N5O10P2 [cytosol] + H+ [cytosol] + Phosphate [cytosol] + gln-L [cytosol]

105. 4-aminobutyrate/glutamate antiport (periplasm) (GLUABUTt7pp)
   4-Aminobutanoate [cytosol] + glu-L [periplasm] ⇌ glu-L [cytosol] + 4-Aminobutanoate [periplasm]

106. L-glutamate transport via proton symport, reversible (periplasm) (GLUt2rpp)
   glu-L [periplasm] + H+ [periplasm] ⇌ H+ [cytosol] + glu-L [cytosol]

107. L-glutamate transport via ABC system (periplasm) (GLUabcpp), EC 3.6.3.21
   ATP C10H12N5O13P3 [cytosol] + H2O [cytosol] + glu-L [periplasm] → ADP C10H12N5O10P2 [cytosol] + H+ [cytosol] + glu-L [cytosol] + Phosphate [cytosol]

108. Glycine betaine transport via proton symport (periplasm) (GLYBt2pp)
   Glycine betaine [periplasm] + H+ [periplasm] → H+ [cytosol] + Glycine betaine [cytosol]

109. Sn-Glycerol 3-phosphate transport via ABC system (periplasm) (GLYC3Pabcpp), EC 3.6.3.20
   ATP C10H12N5O13P3 [cytosol] + H2O [cytosol] + Glycerol 3-phosphate [periplasm] → ADP C10H12N5O10P2 [cytosol] + H+ [cytosol] + Phosphate [cytosol] + Glycerol 3-phosphate [cytosol]

110. Glycerol-3-phosphate : phosphate antiporter (periplasm) (GLYC3Pt6pp)
   Phosphate [cytosol] + Glycerol 3-phosphate [periplasm] → Phosphate [periplasm] + Glycerol 3-phosphate [cytosol]

111. D-glycerate transport via proton symport, reversible (periplasm) (GLYCAt2rpp)
   (R)-Glycerate [periplasm] + H+ [periplasm] ⇌ H+ [cytosol] + (R)-Glycerate [cytosol]

112. Glycolate transport via proton symport, reversible (periplasm) (GLYCLTt2rpp)
   Glycolate C2H3O3 [periplasm] + H+ [periplasm] ⇌ H+ [cytosol] + Glycolate C2H3O3 [cytosol]

113. Glycolate transport via sodium symport (periplasm) (GLYCLTt4pp)
   Glycolate C2H3O3 [periplasm] + Sodium [periplasm] → Sodium [cytosol] + Glycolate C2H3O3 [cytosol]

114. Glycerol transport via channel (periplasm) (GLYCtpp)
   Glycerol [cytosol] ⇌ Glycerol [periplasm]

115. Glycine transport in via proton symport (periplasm) (GLYt2pp)
   Glycine [periplasm] + H+ [periplasm] → H+ [cytosol] + Glycine [cytosol]